One subsystem of filtered-Reactions.tbl (DriesClose/Validation-PaRMMoSaHN), a genome-scale metabolic model of an organism or community that the file does not name: 4 reactions and 3 genes.

- H2O + NAD + D-Erythrose4-phosphate <=> 2 H+ + NADH + 4-Phosphoerythronate in the cytosol. D-erythrose 4-phosphate:NAD+ oxidoreductase (EC 1.2.1.72), encoded by KMAKEL_15705.
- 2-Oxoglutarate + phosphoserine <=> L-Glutamate + 3-Phosphonooxypyruvate in the cytosol. 3-Phosphoserine:2-oxoglutarate aminotransferase (EC 2.6.1.52), encoded by KMAKEL_18100.
- 2-Oxoglutarate + 4-(Phosphonooxy)-threonine <=> L-Glutamate + 2-Oxo-3-hydroxy-4-phosphobutanoate in the cytosol. O-Phospho-4-hydroxy-L-threonine:2-oxoglutarate aminotransferase (EC 2.6.1.52), encoded by KMAKEL_18100.
- Pyruvate + H+ + Glyceraldehyde3-phosphate => CO2 + 1-deoxy-D-xylulose5-phosphate in the cytosol. 1-Deoxy-D-xylulose-5-phosphate pyruvate-lyase (carboxylating) (EC 2.2.1.7, 4.1.3.37), encoded by KMAKEL_15595.

Genes: KMAKEL_15705, KMAKEL_18100, KMAKEL_15595

Subsystem: pyridoxal 5'-phosphate biosynthesis I